Citrate cycle (TCA cycle) in Listeria monocytogenes serotype 1/2a str. 08-7669
Subsystem of 1196186.3 (emmamglass/PATHGENN), a genome-scale metabolic model of Listeria monocytogenes serotype 1/2a str. 08-7669. It holds 8 reactions and 8 genes.
The model file names no subsystems; reactions are grouped by the subsystem or pathway that their identifiers have in BiGG, VMH, KEGG or MetaCyc, so a group may be only a fragment of its pathway.
Gene identifiers with a prefix, such as law:LACWKB8_0528, appear to be sequence matches in KEGG and can belong to other species.

1. Complex_II, EC 1.3.5.1
   Succinate + Q <=> Fumarate + QH2  (cytosol)
   Genes: law:LACWKB8_0528 or lmn:LM5578_0390

2. Fumarate Hydratase, EC 4.2.1.2
   L-Malate <=> H2O + Fumarate  (cytosol)
   Genes: ccv:CCV52592_0433 or lmo:lmo2225

3. Pyruvic Carboxylase, EC 6.4.1.1
   ATP + Pyruvate + H2CO3 => ADP + Phosphate + Oxaloacetate + H+  (cytosol)
   Genes: lmo:lmo1072

4. Citrate Synthase, EC 2.3.3.1, 2.3.3.16, 2.3.3.3
   H2O + Acetyl-CoA + Oxaloacetate => CoA + H+ + Citrate  (cytosol)
   Genes: lmo:lmo1567

5. Aconitate Hydratase, EC 4.2.1.3, 4.2.1.4
   Citrate <=> H2O + cis-Aconitate  (cytosol)
   Genes: lmn:LM5578_1788

6. Aconitate Hydratase, Cytoplasmic, Putative / Citrate Hydro-Lyase/Aconitase, Putative, EC 4.2.1.3
   cis-Aconitate + H2O <=> Isocitrate  (cytosol)
   Genes: lmn:LM5578_1788

7. Isocitrate:Nadp+ Oxidoreductase, EC 1.1.1.42
   NADP + Isocitrate <=> NADPH + H+ + Oxalosuccinate  (cytosol)
   Genes: lmo:lmo1566

8. IDH (ambiguous), EC 1.1.1.42, 4.1.1.-
   Oxalosuccinate + H+ => CO2 + 2-Oxoglutarate  (cytosol)
   Genes: lmo:lmo1566

Genes: lmn:LM5578_1788, law:LACWKB8_0528, lmn:LM5578_0390, lmo:lmo1566, lmo:lmo1567, lmo:lmo1072, ccv:CCV52592_0433, lmo:lmo2225